Cysteine and methionine metabolism in Shigella sonnei Ss046
Subsystem of Shigella_3 (cgj-tang/MAMBO_MCMC_run), a genome-scale metabolic model of Shigella sonnei Ss046. It holds 19 reactions and 18 genes.
The model file names no subsystems; reactions are grouped by the subsystem or pathway that their identifiers have in BiGG, VMH, KEGG or MetaCyc, so a group may be only a fragment of its pathway.

1. acetyl CoA L serine O acetyltransferase (rxn00423_c0), EC 2.3.1.30
   Acetyl-CoA + L-Serine → CoA + O-Acetyl-L-serine  (cytosol_0)
   Genes: fig|300269.12.peg.4507

2. O3 acetyl L serine hydrogen sulfide 2 amino 2 carboxyethyltransferase (rxn00649_c0), EC 2.5.1.47, 2.5.1.65
   H2S + O-Acetyl-L-serine → Acetate + L-Cysteine  (cytosol_0)
   Genes: (fig|300269.12.peg.3009) or (fig|300269.12.peg.3016)

3. O-Acetyl-L-homoserine succinate-lyase (adding cysteine) (rxn02302_c0), EC 2.5.1.48
   L-Cysteine + O-Acetyl-L-homoserine ⇌ Acetate + H+ + Cystathionine  (cytosol_0)
   Genes: fig|300269.12.peg.4884

4. L Cysteine hydrogen sulfide lyase deaminating pyruvate forming (rxn00566_c0), EC 4.1.99.1, 4.4.1.1, 4.4.1.28
   H2O + L-Cysteine → NH3 + Pyruvate + H+ + H2S  (cytosol_0)
   Genes: fig|300269.12.peg.3746

5. 3-Mercaptopyruvate:cyanide sulfurtransferase (rxn02229_c0), EC 2.8.1.2
   Sulfite + Mercaptopyruvate ⇌ Pyruvate + H2S2O3  (cytosol_0)
   Genes: fig|300269.12.peg.876

6. 3-sulfolactate bisulfite-lyase (rxn07449_c0), EC 4.4.1.24
   3-Sulfolactate ⇌ Pyruvate + Sulfite  (cytosol_0)
   Genes: fig|300269.12.peg.1800

7. 5 Methyltetrahydropteroyltri L glutamate L homocysteine S methyltransferase (rxn03052_c0), EC 2.1.1.14
   Homocysteine + 5-Methyltetrahydropteroyltri-L-glutamate ⇌ L-Methionine + Tetrahydropteroyltri-L-glutamate  (cytosol_0)
   Genes: fig|300269.12.peg.4752

8. ATP L methionine S adenosyltransferase (rxn00126_c0), EC 2.5.1.6
   H2O + ATP + L-Methionine → Phosphate + PPi + S-Adenosyl-L-methionine + H+  (cytosol_0)
   Genes: fig|300269.12.peg.3683

9. S adenosyl L methionine carboxy lyase 5 deoxy 5 adenosyl3 aminopropylmethylsulfonium forming (rxn00127_c0), EC 4.1.1.50
   S-Adenosyl-L-methionine + H+ → CO2 + S-Adenosylmethioninamine  (cytosol_0)
   Genes: fig|300269.12.peg.147

10. S-Adenosylmethioninamine:putrescine 3-aminopropyltransferase (rxn01406_c0), EC 2.5.1.16
   Putrescine + S-Adenosylmethioninamine → H+ + 5-Methylthioadenosine + Spermidine  (cytosol_0)
   Genes: fig|300269.12.peg.148

11. Methylthioadenosine methylthioribohydrolase (rxn01021_c0), EC 3.2.2.16, 3.2.2.9
   H2O + 5-Methylthioadenosine ⇌ Adenine + 5-Methylthio-D-ribose  (cytosol_0)
   Genes: (fig|300269.12.peg.203) and (fig|300269.12.peg.203)

12. S-Adenosyl-L-homocysteine homocysteinylribohydrolase (rxn00143_c0), EC 3.2.2.9
   H2O + S-Adenosyl-homocysteine ⇌ Adenine + S-Ribosylhomocysteine  (cytosol_0)
   Genes: (fig|300269.12.peg.203) and (fig|300269.12.peg.203)

13. L-methionine:oxidized-thioredoxin S-oxidoreductase (rxn06077_c0), EC 1.8.4.13, 1.8.4.14
   H2O + L-Methionine + trdox ⇌ L-Methionine S-oxide + trdrd  (cytosol_0)
   Genes: fig|300269.12.peg.5219

14. 2-keto-4-methylthiobutyrate transamination (rxn05108_c0), EC 2.6.1.5, 2.6.1.57
   L-Glutamate + 4-methylthio 2-oxobutyrate ⇌ 2-Oxoglutarate + L-Methionine  (cytosol_0)
   Genes: fig|300269.12.peg.638

15. L methionine methanethiol lyase deaminating2 oxobutanoate forming (rxn00456_c0), EC 4.4.1.11
   H2O + L-Methionine ⇌ NH3 + 2-Oxobutyrate + MTTL  (cytosol_0)
   Genes: fig|300269.12.peg.1424

16. 5-Methyltetrahydrofolate:L-homocysteine S-methyltransferase (rxn00693_c0), EC 2.1.1.13
   Homocysteine + 5-Methyltetrahydrofolate ⇌ L-Methionine + Tetrahydrofolate  (cytosol_0)
   Genes: fig|300269.12.peg.4959

17. 3-Mercaptolactate:NAD+ oxidoreductase (rxn02228_c0), EC 1.1.1.27
   NAD + 3-Mercaptolactate ⇌ NADH + H+ + Mercaptopyruvate  (cytosol_0)
   Genes: fig|300269.12.peg.4509

18. Succinyl-CoA:L-homoserine O-succinyltransferase (rxn01304_c0), EC 2.3.1.46
   Succinyl-CoA + L-Homoserine → CoA + O-Succinyl-L-homoserine  (cytosol_0)
   Genes: fig|300269.12.peg.4948

19. O Succinyl L homoserine succinate lyase deaminating 2 oxobutanoate forming (rxn00740_c0), EC 2.5.1.48, 4.3.1.-
   H2O + O-Succinyl-L-homoserine → NH3 + Succinate + H+ + 2-Oxobutyrate  (cytosol_0)
   Genes: fig|300269.12.peg.4884